One subsystem of Path2Models BMID000000142796, a genome-scale metabolic model of Campylobacter jejuni subsp. jejuni NCTC 11168-BN148: 1 reaction and 4 genes.
The model assigns no subsystems; reactions are grouped by the KEGG pathway of their KEGG reaction, so a group may be only a fragment of its pathway. Arrows are two-way because the pipeline did not curate directions.

1. Acetyl-CoA:carbon-dioxide ligase (ADP-forming), EC 6.4.1.2
   H(+) + malonyl-CoA(5-) + ADP + phosphate <=> acetyl-CoA(4-) + ATP + bicarbonate  (intracellular)
   Genes: BN148_0127c or BN148_0443 or BN148_1290c or BN148_1291c

Genes: BN148_0127c, BN148_0443, BN148_1290c, BN148_1291c

Subsystem: Aflatoxin biosynthesis